gapfilled_cpd00099_c0 (C-CoMP-STC/GEM-mit1002): genome-scale metabolic model of an organism or community that the file does not name
File gapfilled_cpd00099_c0.xml in the GitHub repository C-CoMP-STC/GEM-mit1002.
kbase_compartment_data_c0: {'pH': 7, 'potential': 0, 'compartmentIndex': '0'}
kbase_compartment_data_e0: {'pH': 7, 'potential': 0, 'compartmentIndex': '0'}

The model has 2588 reactions, 1238 metabolites and 841 genes. Metabolites by compartment: cytosol 1175, extracellular 63.
The model file names no subsystems; reactions are grouped by the subsystem or pathway that their identifiers have in BiGG, VMH, KEGG or MetaCyc, so a group may be only a fragment of its pathway.

Subsystems (reactions, genes):
- Exchange and demand reactions: 1300, 0
- Reactions with no subsystem: 315, 235
- Purine metabolism: 79, 54
- Transport: 75, 88
- Pyrimidine metabolism: 71, 32
- Fatty acid biosynthesis: 35, 18
- Arginine and proline metabolism: 29, 31
- Alanine, aspartate and glutamate metabolism: 26, 28
- Glycine, serine and threonine metabolism: 25, 33
- Valine, leucine and isoleucine degradation: 23, 19
- Glycolysis / Gluconeogenesis: 23, 27
- Pentose phosphate pathway: 21, 14
- Phenylalanine, tyrosine and tryptophan biosynthesis: 20, 17
- Histidine metabolism: 18, 14
- Porphyrin and chlorophyll metabolism: 18, 18
- Folate biosynthesis: 17, 18
- Cysteine and methionine metabolism: 17, 20
- Pantothenate and CoA biosynthesis: 15, 12
- Pentose and glucuronate interconversions: 15, 9
- Fatty acid elongation: 15, 11
- Valine, leucine and isoleucine biosynthesis: 15, 10
- Galactose metabolism: 15, 6
- Fructose and mannose metabolism: 14, 5
- Glyoxylate and dicarboxylate metabolism: 14, 15
- Lipopolysaccharide biosynthesis: 13, 13
- Pyruvate metabolism: 13, 16
- Citrate cycle (TCA cycle): 12, 12
- Nicotinate and nicotinamide metabolism: 12, 15
- Fatty Acid Degradation: 12, 17
- Lysine biosynthesis: 12, 10
- Phenylalanine metabolism: 11, 16
- Propanoate metabolism: 11, 14
- Ubiquinone and other terpenoid-quinone biosynthesis: 11, 12
- Amino sugar and nucleotide sugar metabolism: 11, 9
- Lysine degradation: 10, 2
- biotin biosynthesis I: 10, 7
- Starch and sucrose metabolism: 9, 7
- Riboflavin metabolism: 9, 6
- One carbon pool by folate: 9, 9
- Terpenoid backbone biosynthesis: 9, 9
- Butanoate metabolism: 9, 7
- Vitamin B6 metabolism: 8, 8
- Benzoate degradation: 8, 6
- Peptidoglycan biosynthesis: 7, 6
- Methane metabolism: 7, 5
- Thiamine metabolism: 7, 4
- Biotin metabolism: 7, 5
- Glutathione metabolism: 6, 17
- Streptomycin biosynthesis: 6, 7
- Nitrogen metabolism: 6, 5
- molybdenum cofactor biosynthesis: 6, 5
- beta-Alanine metabolism: 5, 4
- Tryptophan metabolism: 5, 3
- Glycerophospholipid metabolism: 5, 3
- Glycerolipid metabolism: 5, 8
- Tyrosine metabolism: 4, 2
- Inositol phosphate metabolism: 3, 1
- Carbon fixation in photosynthetic organisms: 3, 3
- D-Alanine metabolism: 3, 3
- superpathway of chorismate metabolism: 3, 5
- Sulfur metabolism: 3, 7
- Synthesis and degradation of ketone bodies: 3, 4
- Naphthalene degradation: 3, 0
- 2-methylcitrate cycle II: 3, 0
- glycerol-3-phosphate to cytochrome bo oxidase electron transfer: 2, 1
- Taurine and hypotaurine metabolism: 2, 2
- Aminobenzoate degradation: 2, 4
- Carbon fixation pathways in prokaryotes: 2, 3
- Geraniol degradation: 2, 2
- D-Glutamine and D-glutamate metabolism: 2, 2
- adenosylcobalamin biosynthesis II (aerobic): 2, 2
- aerobic respiration I (cytochrome c): 2, 8
- long-chain fatty acid activation: 2, 7
- thiazole biosynthesis II (aerobic bacteria): 2, 2
- bis(guanylyl molybdenum cofactor) biosynthesis: 2, 1
- L-histidine degradation II: 2, 0
- catechol degradation to beta-ketoadipate: 2, 0
- Biosynthesis of siderophore group nonribosomal peptides: 1, 2
- superpathway of (Kdo)2-lipid A biosynthesis: 1, 1
- (aminomethyl)phosphonate degradation: 1, 1
- 2-deoxy-D-glucose 6-phosphate degradation: 1, 2
- sporopollenin precursors biosynthesis: 1, 1
- Cyanoamino acid metabolism: 1, 4
- L-lysine biosynthesis I: 1, 1
- glycerol degradation I: 1, 1
- superpathway of phospholipid biosynthesis I (bacteria): 1, 1
- 1,3-propanediol biosynthesis (engineered): 1, 1
- superoxide radicals degradation: 1, 2
- Aminoacyl-tRNA biosynthesis: 1, 1
- rubber biosynthesis: 1, 1
- glycerol degradation V: 1, 1
- formaldehyde oxidation II (glutathione-dependent): 1, 1
- heterolactic fermentation: 1, 1
- ATP biosynthesis: 1, 9
- superpathway of methylglyoxal degradation: 1, 3
- Biosynthesis of unsaturated fatty acids: 1, 1
- ophiobolin F biosynthesis: 1, 1
- enterobacterial common antigen biosynthesis: 1, 1
- phenylmercury acetate degradation: 1, 1
- L-valine degradation I: 1, 1
- Styrene degradation: 1, 1
- superpathway of histidine, purine, and pyrimidine biosynthesis: 1, 1
- 9-decynoate biosynthesis: 1, 1
- sedoheptulose bisphosphate bypass: 1, 1
- pentose phosphate pathway (oxidative branch) I: 1, 1
- beta-alanine biosynthesis II: 1, 1
- superpathway of fucose and rhamnose degradation: 1, 1
- thiamine diphosphate biosynthesis I (E. coli): 1, 1
- cytidylyl molybdenum cofactor biosynthesis: 1, 1
- prenylated FMNH2 biosynthesis: 1, 1
- biotin biosynthesis II: 1, 1
- thiazole biosynthesis I (facultative anaerobic bacteria): 1, 1
- guanylyl molybdenum cofactor biosynthesis: 1, 1
- pyruvate fermentation to acetate and lactate I: 1, 3
- methylerythritol phosphate pathway I: 1, 1
- lipoate biosynthesis and incorporation III (Bacillus): 1, 1
- glycogen degradation I: 1, 1
- L-lysine degradation VII: 1, 0
- Tropane, piperidine and pyridine alkaloid biosynthesis: 1, 0
- Toluene degradation: 1, 0
- pyrimidine deoxyribonucleosides degradation: 1, 0
- superpathway of L-arginine, putrescine, and 4-aminobutanoate degradation: 1, 0
- alginate degradation: 1, 0
- pyruvate fermentation to propanoate I: 1, 0
- superpathway of pentose and pentitol degradation: 1, 0

Biomass reaction GramNegativeBiomass: 0.031 DNA + 0.563 Protein + 0.21 mRNA + 0.00280458 CoA + 0.00280458 ACP + 0.00280458 NAD + 0.00280458 NADP + 0.00280458 K+ + 0.00280458 Mg + 0.00280458 fe3 + 0.00280458 Ca2+ + 0.00280458 Cl- + 0.00280458 Co2+ + 0.00280458 Cu2+ + 0.00280458 FAD + 0.00280458 Fe2+ + 0.00280458 Mn2+ + 0.00280458 Sulfate + 0.00280458 Zn2+ + 0.00280458 Pyridoxal phosphate + 0.00280458 Riboflavin + 0.00280458 S-Adenosyl-L-methionine + 0.00280458 10-Formyltetrahydrofolate + 0.00280458 Tetrahydrofolate + 0.00280458 5-Methyltetrahydrofolate + 0.00280458 GSH + 0.00280458 Heme + 0.00280458 Siroheme + 0.00280458 Spermidine + 0.00280458 Putrescine + 0.00280458 TPP + 0.00280458 Ubiquinone-8 + 0.00280458 2-Demethylmenaquinone 8 + 0.00280458 Menaquinone 8 + 0.00280458 Calomide + 0.00280458 BIOT + 0.00280458 UDP-N-acetylglucosamine + 0.00280458 FMN + 0.0311018 Stearoylcardiolipin (B. subtilis) + 0.0311018 Phosphatidylglycerol dioctadecanoyl + 0.0311018 phosphatidylethanolamine dioctadecanoyl + 0.0250024 core oligosaccharide lipid A + 0.0250024 Bactoprenyl diphosphate + 0.0250024 Peptidoglycan polymer (n subunits) + 40 ATP + 40 H2O => 0.00280458 apo-ACP + 39.9972 Phosphate + 0.00280458 Dimethylbenzimidazole + 0.00280458 Cobinamide + 0.0250024 Peptidoglycan polymer (n-1 subunits) + 40 ADP + 40 H+ + Biomass